PR_BF_Cellulose (itsamit/BovineGut): Reactions with no subsystem (part 4 of 5)
Organism: an organism or community that the file does not name
778 reactions and 459 genes.

487. 13-methyl-tetra-decanoyl-ACP:[acyl-carrier-protein] transferase, EC 2.3.1.0
   CoA + 2 H+ + 13-methyl-tetra-decanoyl-ACP ⇌ fa3coa + ACP  (c0pr)
   Genes: fig|6666666.670881.peg.695

488. 2-methylbutanoyl-CoA:[acyl-carrier-protein] transferase, EC 2.3.1.0
   2-Methylbutyryl-CoA + ACP ⇌ 2-methylbutyryl-ACP + CoA + H+  (c0pr)
   Genes: fig|6666666.670881.peg.695

489. 4-methyl-3-oxo-hexanoyl-ACP:malonyl-[acyl-carrier-protein] C-acyltransferase (decarboxylating), EC 2.3.1.0
   Malonyl-acyl-carrierprotein- + 2-methylbutyryl-ACP → 4-methyl-3-oxo-hexanoyl-ACP + CO2 + ACP  (c0pr)
   Genes: fig|6666666.670881.peg.2679 and fig|6666666.670881.peg.3071

490. 2-methylpropionyl-CoA:[acyl-carrier-protein] transferase, EC 2.3.1.0
   Isobutyryl-CoA + ACP ⇌ isobutyryl-ACP + CoA + H+  (c0pr)
   Genes: fig|6666666.670881.peg.695

491. 2-methylpropionyl-ACP:malonyl-[acyl-carrier-protein] C-acyltransferase (decarboxylating), EC 2.3.1.0
   Malonyl-acyl-carrierprotein- + isobutyryl-ACP → 4-methyl-3-oxo-pentanoyl-ACP + CO2 + ACP  (c0pr)
   Genes: fig|6666666.670881.peg.2679 and fig|6666666.670881.peg.3071

492. 14-methyl-hexa-decanoyl-ACP:[acyl-carrier-protein] transferase, EC 2.3.1.0
   14-methyl-hexa-decanoyl-ACP + CoA + 2 H+ ⇌ fa12coa + ACP  (c0pr)
   Genes: fig|6666666.670881.peg.695

493. anteisoheptadecanoyl-glycerol-3-phosphate O-acyltransferase, EC 2.3.1.15
   Glycerol-3-phosphate + fa12coa → 1-anteisoheptadecanoyl-sn-glycerol 3-phosphate + CoA  (c0pr)
   Genes: unknown gene

494. anteisoheptadecanoyl-1-acylglycerol-3-phosphate O-acyltransferase, EC 2.3.1.51
   fa12coa + 1-anteisoheptadecanoyl-sn-glycerol 3-phosphate → CoA + H+ + 1,2-dianteisoheptadecanoyl-sn-glycerol 3-phosphate  (c0pr)
   Genes: unknown gene

495. anteisoheptadecanoyl-phosphatidate cytidylyltransferase, EC 2.7.7.41
   1,2-dianteisoheptadecanoyl-sn-glycerol 3-phosphate + CTP ⇌ PPi + H+ + CDP-1,2-dianteisoheptadecanoylglycerol  (c0pr)
   Genes: fig|6666666.670881.peg.42

496. anteisoheptadecanoyl-CDPdiacylglycerol-serine O-phosphatidyltransferase, EC 2.7.8.8
   CDP-1,2-dianteisoheptadecanoylglycerol + L-Serine → Dianteisoheptadecanoylphosphatidylserine + CMP + 2 H+  (c0pr)
   Genes: fig|6666666.670881.peg.1996

497. anteisoheptadecanoyl-phosphatidylserine decarboxylase, EC 4.1.1.65
   2 H+ + Dianteisoheptadecanoylphosphatidylserine ⇌ Dianteisoheptadecanoylphosphatidylethanolamine + CO2  (c0pr)
   Genes: fig|6666666.670881.peg.1997

498. anteisoheptadecanoyl-CDPdiacylglycerol:sn-glycerol-3-phosphate 3-phosphatidyltransferase, EC 2.7.8.5
   Glycerol-3-phosphate + CDP-1,2-dianteisoheptadecanoylglycerol → Dianteisoheptadecanoylphosphatidylglycerophosphate + CMP  (c0pr)
   Genes: unknown gene

499. anteisoheptadecanoyl-Phosphatidylglycerophosphate phosphohydrolase, EC 3.1.3.27
   H2O + Dianteisoheptadecanoylphosphatidylglycerophosphate → Phosphate + Dianteisoheptadecanoylphosphatidylglycerol + H+  (c0pr)
   Genes: unknown gene

500. anteisoheptadecanoyl-cardiolipin synthase
   2 Dianteisoheptadecanoylphosphatidylglycerol → Anteisoheptadecanoylcardiolipin (B. subtilis) + Glycerol  (c0pr)
   Genes: unknown gene

501. Glycerophosphodiester phosphodiesterase (Glycerophosphoglycerol), EC 3.1.4.46
   Glycerol + H+ + Glycerol-3-phosphate → Glycerophosphoglycerol + H2O  (c0pr)
   Genes: unknown gene

502. Lysophospholipase L1 (2-acylglycerophosphoglycerol, n-C18:0) (periplasm), EC 3.1.1.5
   H+ + ocdca + Glycerophosphoglycerol → H2O + 1-Acyl-sn-glycero-3-phosphoglycerol octadecanoyl  (c0pr)
   Genes: unknown gene

503. Phospholipase A2 (phosphatidylglycerol, n-C18:0) (periplasm), EC 3.1.1.4
   1-Acyl-sn-glycero-3-phosphoglycerol octadecanoyl + ocdca + H+ → Phosphatidylglycerol dioctadecanoyl + H2O  (c0pr)
   Genes: unknown gene

504. stearoyl-cardiolipin synthase
   2 Phosphatidylglycerol dioctadecanoyl → Stearoylcardiolipin (B. subtilis) + Glycerol  (c0pr)
   Genes: unknown gene

505. 12-methyl-tetra-decanoyl-ACP:[acyl-carrier-protein] transferase, EC 2.3.1.0
   12-methyl-tetra-decanoyl-ACP + CoA + 2 H+ ⇌ fa4coa + ACP  (c0pr)
   Genes: fig|6666666.670881.peg.695

506. 12-methyl-tridecanoyl-ACP:[acyl-carrier-protein] transferase, EC 2.3.1.0
   CoA + 2 H+ + 12-methyl-tridecanoyl-ACP ⇌ fa1coa + ACP  (c0pr)
   Genes: fig|6666666.670881.peg.695

507. 15-methyl-hexa-decanoyl-ACP:[acyl-carrier-protein] transferase, EC 2.3.1.0
   15-methyl-hexa-decanoyl-ACP + CoA + 2 H+ ⇌ fa11coa + ACP  (c0pr)
   Genes: fig|6666666.670881.peg.695

508. isoheptadecanoyl-glycerol-3-phosphate O-acyltransferase, EC 2.3.1.15
   fa11coa + Glycerol-3-phosphate → 1-isoheptadecanoyl-sn-glycerol 3-phosphate + CoA  (c0pr)
   Genes: unknown gene

509. isoheptadecanoyl-1-acylglycerol-3-phosphate O-acyltransferase, EC 2.3.1.51
   1-isoheptadecanoyl-sn-glycerol 3-phosphate + fa11coa → 1,2-diisoheptadecanoyl-sn-glycerol 3-phosphate + CoA + H+  (c0pr)
   Genes: unknown gene

510. isoheptadecanoyl-phosphatidate cytidylyltransferase, EC 2.7.7.41
   1,2-diisoheptadecanoyl-sn-glycerol 3-phosphate + CTP ⇌ PPi + H+ + CDP-1,2-diisoheptadecanoylglycerol  (c0pr)
   Genes: fig|6666666.670881.peg.42

511. isoheptadecanoyl-CDPdiacylglycerol-serine O-phosphatidyltransferase, EC 2.7.8.8
   CDP-1,2-diisoheptadecanoylglycerol + L-Serine → Diisoheptadecanoylphosphatidylserine + CMP + 2 H+  (c0pr)
   Genes: fig|6666666.670881.peg.1996

512. isoheptadecanoyl-phosphatidylserine decarboxylase, EC 4.1.1.65
   2 H+ + Diisoheptadecanoylphosphatidylserine ⇌ Diisoheptadecanoylphosphatidylethanolamine + CO2  (c0pr)
   Genes: fig|6666666.670881.peg.1997

513. isoheptadecanoyl-CDPdiacylglycerol:sn-glycerol-3-phosphate 3-phosphatidyltransferase, EC 2.7.8.5
   CDP-1,2-diisoheptadecanoylglycerol + Glycerol-3-phosphate → Diisoheptadecanoylphosphatidylglycerophosphate + CMP  (c0pr)
   Genes: unknown gene

514. isoheptadecanoyl-Phosphatidylglycerophosphate phosphohydrolase, EC 3.1.3.27
   H2O + Diisoheptadecanoylphosphatidylglycerophosphate → Diisoheptadecanoylphosphatidylglycerol + Phosphate + H+  (c0pr)
   Genes: unknown gene

515. isoheptadecanoyl-cardiolipin synthase
   2 Diisoheptadecanoylphosphatidylglycerol → Isoheptadecanoylcardiolipin (B. subtilis) + Glycerol  (c0pr)
   Genes: unknown gene

516. 3-methylbutanoyl-CoA:[acyl-carrier-protein] transferase, EC 2.3.1.0
   Isovaleryl-CoA + ACP ⇌ CoA + H+ + isovaleryl-ACP  (c0pr)
   Genes: fig|6666666.670881.peg.695

517. 3-methylbutanoyl-ACP:malonyl-[acyl-carrier-protein] C-acyltransferase (decarboxylating), EC 2.3.1.0
   isovaleryl-ACP + Malonyl-acyl-carrierprotein- → 5-methyl-3-oxo-hexanoyl-ACP + CO2 + ACP  (c0pr)
   Genes: fig|6666666.670881.peg.2679 and fig|6666666.670881.peg.3071

518. fatty-acyl-ACP synthase (n-C14:0ACP), mitochondrial
   CO2 + ACP + 2 NADP + Myristoyl-ACP + H2O → Dodecanoyl-ACP + 2 NADPH + 2 H+ + Malonyl-acyl-carrierprotein-  (c0pr)
   Genes: unknown gene

519. 7-methyl-octanoyl-ACP:malonyl-[acyl-carrier-protein] C-acyltransferase (decarboxylating), EC 2.3.1.0
   Malonyl-acyl-carrierprotein- + 7-methyl-octanoyl-ACP → 9-methyl-3-oxo-decanoyl-ACP + CO2 + ACP  (c0pr)
   Genes: fig|6666666.670881.peg.3071 and fig|6666666.670881.peg.2679

520. myristate-[acyl-carrier-protein] ligase, EC 6.2.1.20
   PPi + AMP + H+ + Myristoyl-ACP ⇌ ATP + Myristic acid + ACP  (c0pr)

521. 9-methyl-3-oxo-decanoyl-ACP:NADP+ oxidoreductase, EC 1.1.1.0
   9-methyl-3-oxo-decanoyl-ACP + NADPH + H+ → 9-methyl-3-hydroxy-decanoyl-ACP + NADP  (c0pr)
   Genes: unknown gene

522. 9-methyl-3-hydroxy-decanoyl-ACP hydro-lyase, EC 4.2.1.0
   9-methyl-3-hydroxy-decanoyl-ACP → 9-methyl-trans-dec-2-enoyl-ACP + H2O  (c0pr)
   Genes: unknown gene

523. 9-methyl-trans-dec-2-enoyl-ACP:NAD+ oxidoreductase (A-specific), EC 1.3.1.0
   9-methyl-trans-dec-2-enoyl-ACP + NADH + H+ → NAD + 9-methyl-decanoyl-ACP  (c0pr)
   Genes: unknown gene

524. 9-methyl-decanoyl-ACP:malonyl-[acyl-carrier-protein] C-acyltransferase (decarboxylating), EC 2.3.1.0
   9-methyl-decanoyl-ACP + Malonyl-acyl-carrierprotein- → 11-methyl-3-oxo-dodecanoyl-ACP + CO2 + ACP  (c0pr)
   Genes: fig|6666666.670881.peg.2679 and fig|6666666.670881.peg.3071

525. 11-methyl-3-oxo-dodecanoyl-ACP:NADP+ oxidoreductase, EC 1.1.1.0
   H+ + NADPH + 11-methyl-3-oxo-dodecanoyl-ACP → 11-methyl-3-hydroxy-dodecanoyl-ACP + NADP  (c0pr)
   Genes: unknown gene

526. 11-methyl-3-hydroxy-dodecanoyl-ACP hydro-lyase, EC 4.2.1.0
   11-methyl-3-hydroxy-dodecanoyl-ACP → H2O + 11-methyl-trans-dodec-2-enoyl-ACP  (c0pr)
   Genes: unknown gene

527. 11-methyl-trans-dodec-2-enoyl-ACP:NAD+ oxidoreductase (A-specific), EC 1.3.1.0
   11-methyl-trans-dodec-2-enoyl-ACP + NADH + H+ → NAD + 11-methyl-dodecanoyl-ACP  (c0pr)
   Genes: unknown gene

528. 11-methyl-dodecanoyl-ACP:malonyl-[acyl-carrier-protein] C-acyltransferase (decarboxylating), EC 2.3.1.0
   11-methyl-dodecanoyl-ACP + Malonyl-acyl-carrierprotein- → 13-methyl-3-oxo-tetra-decanoyl-ACP + CO2 + ACP  (c0pr)
   Genes: fig|6666666.670881.peg.3071 and fig|6666666.670881.peg.2679

529. 13-methyl-3-oxo-tetra-decanoyl-ACP:NADP+ oxidoreductase, EC 1.1.1.0
   13-methyl-3-oxo-tetra-decanoyl-ACP + NADPH + H+ → 13-methyl-3-hydroxy-tetra-decanoyl-ACP + NADP  (c0pr)
   Genes: unknown gene

530. 13-methyl-3-hydroxy-tetra-decanoyl-ACP hydro-lyase, EC 4.2.1.0
   13-methyl-3-hydroxy-tetra-decanoyl-ACP → 13-methyl-trans-tetra-dec-2-enoyl-ACP + H2O  (c0pr)
   Genes: unknown gene

531. 13-methyl-trans-tetra-dec-2-enoyl-ACP:NAD+ oxidoreductase (A-specific), EC 1.3.1.0
   13-methyl-trans-tetra-dec-2-enoyl-ACP + NADH + H+ → 13-methyl-tetra-decanoyl-ACP + NAD  (c0pr)
   Genes: unknown gene

532. 13-methyl-tetra-decanoyl-ACP:malonyl-[acyl-carrier-protein] C-acyltransferase (decarboxylating), EC 2.3.1.0
   13-methyl-tetra-decanoyl-ACP + Malonyl-acyl-carrierprotein- → 15-methyl-3-oxo-hexa-decanoyl-ACP + CO2 + ACP  (c0pr)
   Genes: fig|6666666.670881.peg.3071 and fig|6666666.670881.peg.2679

533. 15-methyl-3-oxo-hexa-decanoyl-ACP:NADP+ oxidoreductase, EC 1.1.1.0
   15-methyl-3-oxo-hexa-decanoyl-ACP + NADPH + H+ → 15-methyl-3-hydroxy-hexa-decanoyl-ACP + NADP  (c0pr)
   Genes: unknown gene

534. 15-methyl-3-hydroxy-hexa-decanoyl-ACP hydro-lyase, EC 4.2.1.0
   15-methyl-3-hydroxy-hexa-decanoyl-ACP → 15-methyl-trans-hexa-dec-2-enoyl-ACP + H2O  (c0pr)
   Genes: unknown gene

535. 15-methyl-trans-hexa-dec-2-enoyl-ACP:NAD+ oxidoreductase (A-specific), EC 1.3.1.0
   NADH + 15-methyl-trans-hexa-dec-2-enoyl-ACP + H+ → 15-methyl-hexa-decanoyl-ACP + NAD  (c0pr)
   Genes: unknown gene

536. 6-methyl-octanoyl-ACP:malonyl-[acyl-carrier-protein] C-acyltransferase (decarboxylating), EC 2.3.1.0
   6-methyl-octanoyl-ACP + Malonyl-acyl-carrierprotein- → 8-methyl-3-oxo-decanoyl-ACP + CO2 + ACP  (c0pr)
   Genes: fig|6666666.670881.peg.3071 and fig|6666666.670881.peg.2679

537. 8-methyl-3-oxo-decanoyl-ACP:NADP+ oxidoreductase, EC 1.1.1.0
   8-methyl-3-oxo-decanoyl-ACP + H+ + NADPH → 8-methyl-3-hydroxy-decanoyl-ACP + NADP  (c0pr)
   Genes: unknown gene

538. 8-methyl-3-hydroxy-decanoyl-ACP hydro-lyase, EC 4.2.1.0
   8-methyl-3-hydroxy-decanoyl-ACP → 8-methyl-trans-dec-2-enoyl-ACP + H2O  (c0pr)
   Genes: unknown gene

539. 8-methyl-trans-dec-2-enoyl-ACP:NAD+ oxidoreductase (A-specific), EC 1.3.1.0
   8-methyl-trans-dec-2-enoyl-ACP + H+ + NADH → 8-methyl-decanoyl-ACP + NAD  (c0pr)
   Genes: unknown gene

540. 8-methyl-decanoyl-ACP:malonyl-[acyl-carrier-protein] C-acyltransferase (decarboxylating), EC 2.3.1.0
   8-methyl-decanoyl-ACP + Malonyl-acyl-carrierprotein- → 10-methyl-3-oxo-dodecanoyl-ACP + CO2 + ACP  (c0pr)
   Genes: fig|6666666.670881.peg.2679 and fig|6666666.670881.peg.3071

541. 10-methyl-3-oxo-dodecanoyl-ACP:NADP+ oxidoreductase, EC 1.1.1.0
   10-methyl-3-oxo-dodecanoyl-ACP + H+ + NADPH → 10-methyl-3-hydroxy-dodecanoyl-ACP + NADP  (c0pr)
   Genes: unknown gene

542. 10-methyl-3-hydroxy-dodecanoyl-ACP hydro-lyase, EC 4.2.1.0
   10-methyl-3-hydroxy-dodecanoyl-ACP → H2O + 10-methyl-trans-dodec-2-enoyl-ACP  (c0pr)
   Genes: unknown gene

543. 10-methyl-trans-dodec-2-enoyl-ACP:NAD+ oxidoreductase (A-specific), EC 1.3.1.0
   10-methyl-trans-dodec-2-enoyl-ACP + H+ + NADH → NAD + 10-methyl-dodecanoyl-ACP  (c0pr)
   Genes: unknown gene

544. 10-methyl-dodecanoyl-ACP:malonyl-[acyl-carrier-protein] C-acyltransferase (decarboxylating), EC 2.3.1.0
   10-methyl-dodecanoyl-ACP + Malonyl-acyl-carrierprotein- → 12-methyl-3-oxo-tetra-decanoyl-ACP + CO2 + ACP  (c0pr)
   Genes: fig|6666666.670881.peg.2679 and fig|6666666.670881.peg.3071

545. 12-methyl-3-oxo-tetra-decanoyl-ACP:NADP+ oxidoreductase, EC 1.1.1.0
   12-methyl-3-oxo-tetra-decanoyl-ACP + H+ + NADPH → 12-methyl-3-hydroxy-tetra-decanoyl-ACP + NADP  (c0pr)
   Genes: unknown gene

546. 12-methyl-3-hydroxy-tetra-decanoyl-ACP hydro-lyase, EC 4.2.1.0
   12-methyl-3-hydroxy-tetra-decanoyl-ACP → 12-methyl-trans-tetra-dec-2-enoyl-ACP + H2O  (c0pr)
   Genes: unknown gene

547. 12-methyl-trans-tetra-dec-2-enoyl-ACP:NAD+ oxidoreductase (A-specific), EC 1.3.1.0
   12-methyl-trans-tetra-dec-2-enoyl-ACP + NADH + H+ → NAD + 12-methyl-tetra-decanoyl-ACP  (c0pr)
   Genes: unknown gene

548. 12-methyl-tetra-decanoyl-ACP:malonyl-[acyl-carrier-protein] C-acyltransferase (decarboxylating), EC 2.3.1.0
   Malonyl-acyl-carrierprotein- + 12-methyl-tetra-decanoyl-ACP → 14-methyl-3-oxo-hexa-decanoyl-ACP + CO2 + ACP  (c0pr)
   Genes: fig|6666666.670881.peg.3071 and fig|6666666.670881.peg.2679

549. 14-methyl-3-oxo-hexa-decanoyl-ACP:NADP+ oxidoreductase, EC 1.1.1.0
   H+ + NADPH + 14-methyl-3-oxo-hexa-decanoyl-ACP → 14-methyl-3-hydroxy-hexa-decanoyl-ACP + NADP  (c0pr)
   Genes: unknown gene

550. 14-methyl-3-hydroxy-hexa-decanoyl-ACP hydro-lyase, EC 4.2.1.0
   14-methyl-3-hydroxy-hexa-decanoyl-ACP → H2O + 14-methyl-trans-hexa-dec-2-enoyl-ACP  (c0pr)
   Genes: unknown gene

551. 14-methyl-trans-hexa-dec-2-enoyl-ACP:NAD+ oxidoreductase (A-specific), EC 1.3.1.0
   14-methyl-trans-hexa-dec-2-enoyl-ACP + H+ + NADH → NAD + 14-methyl-hexa-decanoyl-ACP  (c0pr)
   Genes: unknown gene

552. 4-methyl-pentanoyl-ACP:malonyl-[acyl-carrier-protein] C-acyltransferase (decarboxylating), EC 2.3.1.0
   4-methyl-pentanoyl-ACP + Malonyl-acyl-carrierprotein- → 6-methyl-3-oxo-heptanoyl-ACP + CO2 + ACP  (c0pr)
   Genes: fig|6666666.670881.peg.2679 and fig|6666666.670881.peg.3071

553. 6-methyl-heptanoyl-ACP:malonyl-[acyl-carrier-protein] C-acyltransferase (decarboxylating), EC 2.3.1.0
   6-methyl-heptanoyl-ACP + Malonyl-acyl-carrierprotein- → 8-methyl-3-oxo-nonanoyl-ACP + CO2 + ACP  (c0pr)
   Genes: fig|6666666.670881.peg.2679 and fig|6666666.670881.peg.3071

554. 12-methyl-tridecanoyl-ACP:malonyl-[acyl-carrier-protein] C-acyltransferase (decarboxylating), EC 2.3.1.0
   12-methyl-tridecanoyl-ACP + Malonyl-acyl-carrierprotein- → 14-methyl-3-oxo-pentadecanoyl-ACP + CO2 + ACP  (c0pr)
   Genes: fig|6666666.670881.peg.2679 and fig|6666666.670881.peg.3071

555. 5-methyl-hexanoyl-ACP:malonyl-[acyl-carrier-protein] C-acyltransferase (decarboxylating), EC 2.3.1.0
   5-methyl-hexanoyl-ACP + Malonyl-acyl-carrierprotein- → 7-methyl-3-oxo-octanoyl-ACP + CO2 + ACP  (c0pr)
   Genes: fig|6666666.670881.peg.3071 and fig|6666666.670881.peg.2679

556. 7-methyl-3-oxo-octanoyl-ACP:NADP+ oxidoreductase, EC 1.1.1.0
   7-methyl-3-oxo-octanoyl-ACP + H+ + NADPH → NADP + 7-methyl-3-hydroxy-octanoyl-ACP  (c0pr)
   Genes: unknown gene

557. 7-methyl-3-hydroxy-octanoyl-ACP hydro-lyase, EC 4.2.1.0
   7-methyl-3-hydroxy-octanoyl-ACP → 7-methyl-trans-oct-2-enoyl-ACP + H2O  (c0pr)
   Genes: unknown gene

558. 7-methyl-trans-oct-2-enoyl-ACP:NAD+ oxidoreductase (A-specific), EC 1.3.1.0
   7-methyl-trans-oct-2-enoyl-ACP + H+ + NADH → 7-methyl-octanoyl-ACP + NAD  (c0pr)
   Genes: unknown gene

559. 4-methyl-hexanoyl-ACP:malonyl-[acyl-carrier-protein] C-acyltransferase (decarboxylating), EC 2.3.1.0
   4-methyl-hexanoyl-ACP + Malonyl-acyl-carrierprotein- → 6-methyl-3-oxo-octanoyl-ACP + CO2 + ACP  (c0pr)
   Genes: fig|6666666.670881.peg.3071 and fig|6666666.670881.peg.2679

560. 6-methyl-3-oxo-octanoyl-ACP:NADP+ oxidoreductase, EC 1.1.1.0
   6-methyl-3-oxo-octanoyl-ACP + H+ + NADPH → NADP + 6-methyl-3-hydroxy-octanoyl-ACP  (c0pr)
   Genes: unknown gene

561. 6-methyl-3-hydroxy-octanoyl-ACP hydro-lyase, EC 4.2.1.0
   6-methyl-3-hydroxy-octanoyl-ACP → 6-methyl-trans-oct-2-enoyl-ACP + H2O  (c0pr)
   Genes: unknown gene

562. 6-methyl-trans-oct-2-enoyl-ACP:NAD+ oxidoreductase (A-specific), EC 1.3.1.0
   NADH + 6-methyl-trans-oct-2-enoyl-ACP + H+ → NAD + 6-methyl-octanoyl-ACP  (c0pr)
   Genes: unknown gene

563. 3-Oxooctodecanoyl-ACP:malonyl-[acyl-carrier-protein] C-acyltransferase (decarboxylating), EC 2.3.1.0
   hexadecanoyl-acp + Malonyl-acyl-carrierprotein- → 3-Oxooctodecanoyl-ACP + CO2 + ACP  (c0pr)
   Genes: fig|6666666.670881.peg.3071 and fig|6666666.670881.peg.2679

564. 8-methyl-nonanoyl-ACP:malonyl-[acyl-carrier-protein] C-acyltransferase (decarboxylating), EC 2.3.1.0
   8-methyl-nonanoyl-ACP + Malonyl-acyl-carrierprotein- → 10-methyl-3-oxo-undecanoyl-ACP + CO2 + ACP  (c0pr)
   Genes: fig|6666666.670881.peg.2679 and fig|6666666.670881.peg.3071

565. 10-methyl-undecanoyl-ACP:malonyl-[acyl-carrier-protein] C-acyltransferase (decarboxylating), EC 2.3.1.0
   10-methyl-undecanoyl-ACP + Malonyl-acyl-carrierprotein- → 12-methyl-3-oxo-tridecanoyl-ACP + CO2 + ACP  (c0pr)
   Genes: fig|6666666.670881.peg.2679 and fig|6666666.670881.peg.3071

566. 5-methyl-3-oxo-hexanoyl-ACP:NADP+ oxidoreductase, EC 1.1.1.0
   H+ + NADPH + 5-methyl-3-oxo-hexanoyl-ACP → 5-methyl-3-hydroxy-hexanoyl-ACP + NADP  (c0pr)
   Genes: unknown gene

567. 5-methyl-3-hydroxy-hexanoyl-ACP hydro-lyase, EC 4.2.1.0
   5-methyl-3-hydroxy-hexanoyl-ACP → 5-methyl-trans-hex-2-enoyl-ACP + H2O  (c0pr)
   Genes: unknown gene

568. 5-methyl-trans-hex-2-enoyl-ACP:NAD+ oxidoreductase (A-specific), EC 1.3.1.0
   5-methyl-trans-hex-2-enoyl-ACP + NADH + H+ → NAD + 5-methyl-hexanoyl-ACP  (c0pr)
   Genes: unknown gene

569. 4-methyl-3-oxo-hexanoyl-ACP:NADP+ oxidoreductase, EC 1.1.1.0
   NADPH + 4-methyl-3-oxo-hexanoyl-ACP + H+ → 4-methyl-3-hydroxy-hexanoyl-ACP + NADP  (c0pr)
   Genes: unknown gene

570. 4-methyl-3-hydroxy-hexanoyl-ACP hydro-lyase, EC 4.2.1.0
   4-methyl-3-hydroxy-hexanoyl-ACP → 4-methyl-trans-hex-2-enoyl-ACP + H2O  (c0pr)
   Genes: unknown gene

571. 4-methyl-trans-hex-2-enoyl-ACP:NAD+ oxidoreductase (A-specific), EC 1.3.1.0
   4-methyl-trans-hex-2-enoyl-ACP + NADH + H+ → NAD + 4-methyl-hexanoyl-ACP  (c0pr)
   Genes: unknown gene

572. isohexadecanoyl-lipoteichoic acid synthesis (n=24), linked, unsubstituted, EC 2.7.8.12
   24 CDPglycerol + Diglucosyl-1,2 diisohexadecanoylglycerol ⇌ Isohexadecanoyllipoteichoic acid (n=24), linked, unsubstituted + 24 CMP + 24 H+  (c0pr)
   Genes: fig|6666666.670881.peg.1861

573. isohexadecanoyl-lipoteichoic acid synthesis (n=24), linked, N-acetylglucosamine substituted, EC 2.7.8.-
   24 UDP-N-acetylglucosamine + Isohexadecanoyllipoteichoic acid (n=24), linked, unsubstituted ⇌ Isohexadecanoyllipoteichoic acid (n=24), linked, N-acetyl-D-glucosamine + 24 UDP  (c0pr)
   Genes: fig|6666666.670881.peg.110

574. DNA replication
   → DNA replication  (c0pr)
   Genes: fig|6666666.670881.peg.2745 and fig|6666666.670881.peg.2449 and unknown gene and fig|6666666.670881.peg.845 and unknown genes and fig|6666666.670881.peg.918 and fig|6666666.670881.peg.1352 and fig|6666666.670881.peg.554 and unknown gene and fig|6666666.670881.peg.1707 and fig|6666666.670881.peg.1791 and unknown gene and fig|6666666.670881.peg.890 and fig|6666666.670881.peg.874 and fig|6666666.670881.peg.1045 and fig|6666666.670881.peg.2281 and unknown genes and fig|6666666.670881.peg.1998

575. aminopeptidase, EC 3.4.13.18
   gly-asp-L + H2O ⇌ Glycine + L-Aspartate  (c0pr)
   Genes: fig|6666666.670881.peg.772 or fig|6666666.670881.peg.2206

576. Gly-Phe aminopeptidase, EC 3.4.11.2
   Gly-Phe + H2O ⇌ L-Phenylalanine + Glycine  (c0pr)
   Genes: fig|6666666.670881.peg.772 or fig|6666666.670881.peg.2206

577. aminopeptidase, EC 3.4.13.18
   L-alanylglycine + H2O ⇌ L-Alanine + Glycine  (c0pr)
   Genes: fig|6666666.670881.peg.2206 or fig|6666666.670881.peg.772

578. Gly-Try aminopeptidase, EC 3.4.11.2
   Gly-Tyr + H2O ⇌ L-Tyrosine + Glycine  (c0pr)
   Genes: fig|6666666.670881.peg.772 or fig|6666666.670881.peg.2206

579. aminopeptidase, EC 3.4.13.18
   Gly-Gln + H2O ⇌ Glycine + L-Glutamine  (c0pr)
   Genes: fig|6666666.670881.peg.2206 or fig|6666666.670881.peg.772

580. Gly-Cys aminopeptidase, EC 3.4.11.2
   Gly-Cys + H2O ⇌ Glycine + L-Cysteine  (c0pr)
   Genes: fig|6666666.670881.peg.2206 or fig|6666666.670881.peg.772

581. methionyl aminopeptidase
   gly-glu-L + H2O ⇌ L-Glutamate + Glycine  (c0pr)
   Genes: fig|6666666.670881.peg.772 or fig|6666666.670881.peg.2206

582. 10-Formyltetrahydrofolate:L-glutamate ligase (ADP-forming), EC 6.3.2.12, 6.3.2.17
   10-Formyltetrahydrofolate + ATP + L-Glutamate → 10-Formyl-THF-L-glutamate + ADP + Phosphate + H+  (c0pr)
   Genes: fig|6666666.670881.peg.434 and fig|6666666.670881.peg.434

583. methionyl aminopeptidase
   ala-L-glu-L + H2O ⇌ L-Glutamate + L-Alanine  (c0pr)
   Genes: fig|6666666.670881.peg.2206 or fig|6666666.670881.peg.772

584. 4-Hydroxy-L-glutamate:2-oxoglutarate aminotransferase, EC 2.6.1.23
   4-Hydroxy-L-glutamate + 2-Oxoglutarate ⇌ 4-Hydroxy-2-oxoglutarate + L-Glutamate  (c0pr)
   Genes: fig|6666666.670881.peg.1078 or fig|6666666.670881.peg.1239 or fig|6666666.670881.peg.2014

585. ATP:L-glutamate 1-phosphotransferase, EC 2.7.2.13
   ATP + L-Glutamate + H+ ⇌ L-Glutamyl 1-phosphate + ADP  (c0pr)
   Genes: fig|6666666.670881.peg.1723

586. RXN-7737
   L-Glutamate + tetrahydrodipicolinate → 2-Oxoglutarate + LL-2,6-Diaminopimelate  (c0pr)

587. menaquinone biosynthesis protein related, EC 2.5.1.64, 4.1.1.71, 4.1.3.-
   Pyruvate + SHCHC + CO2 ⇌ H+ + 2-Oxoglutarate + Isochorismate  (c0pr)
   Genes: unknown gene

588. AKO
   FADH2 + Succinate + CO2 ⇌ H+ + 2-Oxoglutarate + FAD + H2O  (c0pr)
   Genes: unknown gene

589. 2-Oxoglutarate:NADP+ 2-oxidoreductase (CoA-succinylating), EC 1.2.1.52
   NADP + CoA + 2-Oxoglutarate → NADPH + CO2 + Succinyl-CoA  (c0pr)

590. methionyl aminopeptidase
   ala-L-Thr-L + H2O ⇌ L-Threonine + L-Alanine  (c0pr)
   Genes: fig|6666666.670881.peg.772 or fig|6666666.670881.peg.2206

591. aminopeptidase, EC 3.4.13.18
   Ala-Gln + H2O ⇌ L-Alanine + L-Glutamine  (c0pr)
   Genes: fig|6666666.670881.peg.2206 or fig|6666666.670881.peg.772

592. aminopeptidase, EC 3.4.13.18
   ala-L-asp-L + H2O ⇌ L-Alanine + L-Aspartate  (c0pr)
   Genes: fig|6666666.670881.peg.772 or fig|6666666.670881.peg.2206

593. aminopeptidase, EC 3.4.13.18
   Ala-His + H2O ⇌ L-Alanine + L-Histidine  (c0pr)
   Genes: fig|6666666.670881.peg.772 or fig|6666666.670881.peg.2206

594. methionyl aminopeptidase
   met-L-ala-L + H2O + H+ ⇌ L-Alanine + L-Methionine  (c0pr)
   Genes: fig|6666666.670881.peg.772 or fig|6666666.670881.peg.2206

595. aminopeptidase, EC 3.4.13.18
   Gly-Met + H2O ⇌ Glycine + L-Methionine  (c0pr)
   Genes: fig|6666666.670881.peg.772 or fig|6666666.670881.peg.2206

596. Gly-Leu aminopeptidase, EC 3.4.11.2
   Gly-Leu + H2O ⇌ Glycine + L-Leucine  (c0pr)
   Genes: fig|6666666.670881.peg.772 or fig|6666666.670881.peg.2206

597. Glycodeoxycholate amidohydrolase, EC 3.5.1.24
   Glycodeoxycholate + H2O ⇌ Glycine + Deoxycholate  (c0pr)
   Genes: fig|6666666.670881.peg.2544 or fig|6666666.670881.peg.1193 or fig|6666666.670881.peg.1354 or fig|6666666.670881.peg.109 or fig|6666666.670881.peg.1656 or fig|6666666.670881.peg.1944 or fig|6666666.670881.peg.946

598. methionyl aminopeptidase
   gly-asn-L + H2O ⇌ Glycine + L-Asparagine  (c0pr)
   Genes: fig|6666666.670881.peg.772 or fig|6666666.670881.peg.2206

599. Taurodeoxycholate amidohydrolase, EC 3.5.1.24
   Taurodeoxycholate + H2O ⇌ Deoxycholate + Taurine  (c0pr)
   Genes: fig|6666666.670881.peg.109 or fig|6666666.670881.peg.1354 or fig|6666666.670881.peg.1656 or fig|6666666.670881.peg.2544 or fig|6666666.670881.peg.1193 or fig|6666666.670881.peg.946 or fig|6666666.670881.peg.1944

600. L-Histidinol:NAD+ oxidoreductase, EC 1.1.1.23
   H2O + 2 NAD + L-Histidinol ⇌ 2 NADH + 3 H+ + L-Histidine  (c0pr)
   Genes: fig|6666666.670881.peg.393

601. O3 acetyl L serine thiosulfate 2 amino 2 carboxyethyltransferase reducing L cysteine forming, EC 2.5.1.47, 2.5.1.49
   H2S2O3 + O-Acetyl-L-serine + trdrd ⇌ Acetate + Sulfite + H+ + L-Cysteine + trdox  (c0pr)
   Genes: fig|6666666.670881.peg.2916

602. sulphite reductase, EC 1.8.7.1
   3 Reducedferredoxin + Sulfite + 6 H+ ⇌ 3 H2O + 3 Oxidizedferredoxin + H2S  (c0pr)
   Genes: unknown gene

603. pyruvate ferredoxin oxidoreductase, EC 1.2.7.1
   Reducedferredoxin + CO2 + Acetyl-CoA + H+ ⇌ Oxidizedferredoxin + CoA + Pyruvate  (c0pr)
   Genes: fig|6666666.670881.peg.1304

604. 2-Acetolactate pyruvate-lyase (carboxylating), EC 2.2.1.6
   ALCTT + TPP ⇌ Pyruvate + 2-Hydroxyethyl-ThPP  (c0pr)
   Genes: fig|6666666.670881.peg.1138 and fig|6666666.670881.peg.1137

605. (S)-2-Aceto-2-hydroxybutanoate pyruvate-lyase (carboxylating), EC 2.2.1.6
   2-Oxobutyrate + 2-Hydroxyethyl-ThPP ⇌ 2-Aceto-2-hydroxybutanoate + TPP  (c0pr)
   Genes: fig|6666666.670881.peg.1137 and fig|6666666.670881.peg.1138

606. thiazole phosphate synthesis
   ATP + L-Tyrosine + L-Cysteine + 1-deoxy-D-xylulose5-phosphate → 4-Hydroxy-benzylalcohol + H2O + CO2 + PPi + AMP + L-Alanine + 2 H+ + 4-Methyl-5--2-phosphoethyl-thiazole  (c0pr)
   Genes: fig|6666666.670881.peg.403 and unknown genes

607. O-Succinylbenzoyl-CoA 1,4-dihydroxy-2-naphthoate-lyase, EC 4.1.3.36
   Succinylbenzoyl-CoA ⇌ 1-4-Dihydroxy-2-naphthoate + CoA  (c0pr)
   Genes: fig|6666666.670881.peg.1774

608. ATP:D-ribose-5-phosphate 1-phosphotransferase, EC 2.7.1.18
   ribose-5-phosphate + ATP + H+ ⇌ Ribose 1,5-bisphosphate + ADP  (c0pr)
   Genes: fig|6666666.670881.peg.1967

609. succinate dehyrdogenase
   FADH2 + Ubiquinone-8 → FAD + H+ + Ubiquinol-8  (c0pr)
   Genes: fig|6666666.670881.peg.2547 and fig|6666666.670881.peg.2548

610. isohexadecanoyl-phosphatidate cytidylyltransferase, EC 2.7.7.41
   1,2-diisohexadecanoyl-sn-glycerol 3-phosphate + CTP ⇌ PPi + H+ + CDP-1,2-diisohexadecanoylglycerol  (c0pr)
   Genes: fig|6666666.670881.peg.42

611. isohexadecanoyl-CDPdiacylglycerol-serine O-phosphatidyltransferase, EC 2.7.8.8
   CDP-1,2-diisohexadecanoylglycerol + L-Serine → Diisohexadecanoylphosphatidylserine + CMP + 2 H+  (c0pr)
   Genes: fig|6666666.670881.peg.1996

612. isohexadecanoyl-phosphatidylserine decarboxylase, EC 4.1.1.65
   2 H+ + Diisohexadecanoylphosphatidylserine ⇌ Diisohexadecanoylphosphatidylethanolamine + CO2  (c0pr)
   Genes: fig|6666666.670881.peg.1997

613. Lactose galactohydrolase, EC 3.2.1.108, 3.2.1.23
   LACT + H2O ⇌ D-Glucose + Galactose  (c0pr)
   Genes: fig|6666666.670881.peg.1600 or fig|6666666.670881.peg.78 or fig|6666666.670881.peg.1651 or fig|6666666.670881.peg.2892 or fig|6666666.670881.peg.1140 or fig|6666666.670881.peg.714 or fig|6666666.670881.peg.713 or fig|6666666.670881.peg.2010 or fig|6666666.670881.peg.1545 or fig|6666666.670881.peg.1679 or fig|6666666.670881.peg.1600 or fig|6666666.670881.peg.78 or fig|6666666.670881.peg.1651 or fig|6666666.670881.peg.2892 or fig|6666666.670881.peg.713 or fig|6666666.670881.peg.1140 or fig|6666666.670881.peg.714 or fig|6666666.670881.peg.2010 or fig|6666666.670881.peg.1679 or fig|6666666.670881.peg.1545

614. D-Glucose-1-phosphate:D-glucose-1-phosphate 6-phosphotransferase, EC 2.7.1.41
   2 H+ + 2 Glucose-1-phosphate ⇌ D-glucose-1,6-biphosphate + D-Glucose  (c0pr)
   Genes: fig|6666666.670881.peg.2365 or fig|6666666.670881.peg.910

615. D glucose aldose ketose isomerase, EC 5.3.1.5
   D-Glucose → D-Fructose  (c0pr)
   Genes: fig|6666666.670881.peg.1882 Closed in the default model.

616. ATP:D-fructose 6-phosphotransferase, EC 2.7.1.1, 2.7.1.4
   ATP + D-Fructose ⇌ ADP + H+ + D-fructose-6-phosphate  (c0pr)
   Genes: fig|6666666.670881.peg.2388 or fig|6666666.670881.peg.2756

617. ITP:D-fructose-6-phosphate 1-phosphotransferase, EC 2.7.1.11
   ITP + D-fructose-6-phosphate ⇌ IDP + D-fructose-1,6-bisphosphate + H+  (c0pr)
   Genes: fig|6666666.670881.peg.2977 or fig|6666666.670881.peg.2978

618. UTP:D-fructose-6-phosphate 1-phosphotransferase, EC 2.7.1.11
   UTP + D-fructose-6-phosphate ⇌ UDP + H+ + D-fructose-1,6-bisphosphate  (c0pr)
   Genes: fig|6666666.670881.peg.2978 or fig|6666666.670881.peg.2977

619. ADP:D-fructose-6-phosphate 1-phosphotransferase, EC 2.7.1.146
   ADP + D-fructose-6-phosphate ⇌ AMP + 2 H+ + D-fructose-1,6-bisphosphate  (c0pr)
   Genes: fig|6666666.670881.peg.2727

620. CTP:D-fructose-6-phosphate 1-phosphotransferase, EC 2.7.1.11
   CTP + D-fructose-6-phosphate ⇌ H+ + CDP + D-fructose-1,6-bisphosphate  (c0pr)
   Genes: fig|6666666.670881.peg.2978 or fig|6666666.670881.peg.2977

621. D mannose 6 phosphate aldose ketose isomerase, EC 5.3.1.8
   D-mannose-6-phosphate ⇌ D-fructose-6-phosphate  (c0pr)
   Genes: fig|6666666.670881.peg.3014 or fig|6666666.670881.peg.2474

622. D glucose 6 phosphate aldose ketose isomerase, EC 5.3.1.9
   D-glucose-6-phosphate ⇌ D-fructose-6-phosphate  (c0pr)
   Genes: fig|6666666.670881.peg.1882

623. beta D fructose 2 6 bisphosphate 2 phosphohydrolase, EC 3.1.3.46
   D-Fructose 2,6-bisphosphate + H2O ⇌ Phosphate + 2 H+ + D-fructose-6-phosphate  (c0pr)
   Genes: fig|6666666.670881.peg.2024 or fig|6666666.670881.peg.1755 or fig|6666666.670881.peg.1379 or fig|6666666.670881.peg.2023

624. beta-glucosidase (methyl-alpha-D-glucoside), EC 3.2.1.21
   alpha-Methyl-D-glucoside + H2O ⇌ D-Glucose + Methanol  (c0pr)
   Genes: fig|6666666.670881.peg.2040 or fig|6666666.670881.peg.2420 or fig|6666666.670881.peg.422 or fig|6666666.670881.peg.2910 or fig|6666666.670881.peg.2057 or fig|6666666.670881.peg.2853 or fig|6666666.670881.peg.1233 or fig|6666666.670881.peg.2775 or fig|6666666.670881.peg.2814 or fig|6666666.670881.peg.2709 or fig|6666666.670881.peg.1909

625. beta-glucosidase, EC 3.2.1.21
   beta-Methylglucoside + H2O ⇌ D-Glucose + Methanol  (c0pr)
   Genes: fig|6666666.670881.peg.1233 or fig|6666666.670881.peg.1909 or fig|6666666.670881.peg.2775 or fig|6666666.670881.peg.2814 or fig|6666666.670881.peg.2709 or fig|6666666.670881.peg.422 or fig|6666666.670881.peg.2040 or fig|6666666.670881.peg.2420 or fig|6666666.670881.peg.2853 or fig|6666666.670881.peg.2910 or fig|6666666.670881.peg.2057

626. Cyanoglycoside glucohydrolase, EC 3.2.1.21
   Cyanoglycoside + H2O ⇌ Cyanohydrin + D-Glucose  (c0pr)
   Genes: fig|6666666.670881.peg.1229

627. Amylomaltase (maltohexaose), EC 2.4.1.25
   Maltose + Maltohexaose ⇌ Maltoheptaose + D-Glucose  (c0pr)
   Genes: fig|6666666.670881.peg.2874 or fig|6666666.670881.peg.1443

628. Gal beta1 3GalNAc beta1 4Gal beta1 4Glc beta1 1Cer galactohydrolase, EC 3.2.1.23
   GA1 + H2O ⇌ Galactose + GA2  (c0pr)
   Genes: fig|6666666.670881.peg.1651 or fig|6666666.670881.peg.2892 or fig|6666666.670881.peg.2010 or fig|6666666.670881.peg.714 or fig|6666666.670881.peg.1140 or fig|6666666.670881.peg.713 or fig|6666666.670881.peg.1545 or fig|6666666.670881.peg.1679 or fig|6666666.670881.peg.1600 or fig|6666666.670881.peg.78

629. rxn06752, EC 3.2.1.18
   GM2 + H2O ⇌ GA2 + Neu5Ac  (c0pr)
   Genes: fig|6666666.670881.peg.2910 or fig|6666666.670881.peg.2057 or fig|6666666.670881.peg.2853 or fig|6666666.670881.peg.2040 or fig|6666666.670881.peg.2420 or fig|6666666.670881.peg.422 or fig|6666666.670881.peg.2775 or fig|6666666.670881.peg.2814 or fig|6666666.670881.peg.2709 or fig|6666666.670881.peg.1909 or fig|6666666.670881.peg.1233

630. rxn06394, EC 3.2.1.18
   Neu5Ac + LacCer ⇌ GM3 + H2O  (c0pr)
   Genes: fig|6666666.670881.peg.2853 or fig|6666666.670881.peg.2910 or fig|6666666.670881.peg.2057 or fig|6666666.670881.peg.422 or fig|6666666.670881.peg.2040 or fig|6666666.670881.peg.2420 or fig|6666666.670881.peg.1909 or fig|6666666.670881.peg.2775 or fig|6666666.670881.peg.2814 or fig|6666666.670881.peg.2709 or fig|6666666.670881.peg.1233

631. rxn03467, EC 3.2.1.18
   GT1b + H2O ⇌ GD1b + Neu5Ac  (c0pr)
   Genes: fig|6666666.670881.peg.2775 or fig|6666666.670881.peg.2814 or fig|6666666.670881.peg.2709 or fig|6666666.670881.peg.1909 or fig|6666666.670881.peg.1233 or fig|6666666.670881.peg.2910 or fig|6666666.670881.peg.2057 or fig|6666666.670881.peg.2853 or fig|6666666.670881.peg.2420 or fig|6666666.670881.peg.2040 or fig|6666666.670881.peg.422

632. rxn06760, EC 3.2.1.18
   GM1 + Neu5Ac ⇌ GD1a + H2O  (c0pr)
   Genes: fig|6666666.670881.peg.1233 or fig|6666666.670881.peg.1909 or fig|6666666.670881.peg.2814 or fig|6666666.670881.peg.2709 or fig|6666666.670881.peg.2775 or fig|6666666.670881.peg.422 or fig|6666666.670881.peg.2420 or fig|6666666.670881.peg.2040 or fig|6666666.670881.peg.2853 or fig|6666666.670881.peg.2057 or fig|6666666.670881.peg.2910